One subsystem of Pseudomonas_SEED_model (gregmedlock/psy_recon), a genome-scale metabolic model of an organism or community that the file does not name: 8 reactions.
The model file names no subsystems; reactions are grouped by the subsystem or pathway that their identifiers have in BiGG, VMH, KEGG or MetaCyc, so a group may be only a fragment of its pathway.

1. Maltose alpha-D-glucosylmutase, EC 5.4.99.16
   Maltose <=> TRHL  (cytosol_0)

2. cellobiose glucohydrolase, EC 3.2.1.21
   H2O + CELB => 2 beta-D-Glucose  (cytosol_0)

3. beta-D-Glucose 1-phosphate 1,6-phosphomutase, EC 5.4.2.6
   beta-D-Glucose 1-phosphate <=> beta-D-Glucose 6-phosphate  (cytosol_0)

4. Amylomaltase (maltotriose), EC 2.4.1.25, 2.4.1.8, 3.2.1.20
   Maltose + Amylotriose <=> D-Glucose + Maltotetraose  (cytosol_0)

5. Amylomaltase (maltotetraose), EC 2.4.1.25, 2.4.1.8, 3.2.1.20
   Maltose + Maltotetraose <=> D-Glucose + Maltopentaose  (cytosol_0)

6. Amylomaltase (maltopentaose), EC 2.4.1.25, 2.4.1.8, 3.2.1.20
   Maltose + Maltopentaose <=> D-Glucose + Maltohexaose  (cytosol_0)

7. cellobiose glucohydrolase, EC 3.2.1.21, 3.2.1.74
   H2O + CELB => 2 D-Glucose  (cytosol_0)

8. GTP:alpha-D-glucose-1-phosphate guanylyltransferase, EC 2.7.7.34
   GTP + Glucose-1-phosphate <=> PPi + GDP-glucose  (cytosol_0)

Subsystem: Starch and sucrose metabolism